Aminosugar metabolism in Enterococcus faecalis T19
Subsystem of AGORA2 Enterococcus faecalis T19, a genome-scale metabolic model of Enterococcus faecalis T19, version 2.01. It holds 11 reactions and 15 genes.

1. N-Acetylglucosamine Kinase (ACGAMK), EC 2.7.1.59
   N-acetyl-D-glucosamine + ATP → N-acetyl-D-glucosamine 6-phosphate(2-) + ADP + H+  (cytosol)

2. N-Acetylglucosamine-6-Phosphate Deacetylase (AGDC), EC 3.5.1.25
   N-acetyl-D-glucosamine 6-phosphate(2-) + H2O → Acetate + D-Glucosamine 6-phosphate  (cytosol)
   Genes: WO7_RS10045 or WO7_RS17670

3. Glucosamine-6-Phosphate Deaminase (G6PDA), EC 3.5.99.6
   D-Glucosamine 6-phosphate + H2O → D-Fructose 6-phosphate + Ammonium  (cytosol)
   Genes: WO7_RS05635 or WO7_RS05560

4. Glutamine-Fructose-6-Phosphate Transaminase (GF6PTA), EC 2.6.1.16
   D-Fructose 6-phosphate + L-glutamine → D-Glucosamine 6-phosphate + L-glutamate  (cytosol)
   Genes: 1169300.3.1831.peg or 1169300.3.1955.peg

5. N-acetylmannosamine 6-phosphate epimerase (AMANAPEr), EC 5.1.3.9
   N-acetyl-D-mannosamine 6-phosphate(2-) ⇌ N-acetyl-D-glucosamine 6-phosphate(2-)  (cytosol)
   Genes: WO7_RS05920

6. UDP-N-Acetylglucosamine Diphosphorylase (UAGDP), EC 2.7.7.23
   N-Acetyl-D-glucosamine 1-phosphate + H+ + UTP → Diphosphate + UDP-N-acetyl-alpha-D-glucosamine(2-)  (cytosol)
   Genes: 1169300.3.96_5_4.peg

7. UDP-N-acetylglucosamine 2-epimerase (UAG2E), EC 5.1.3.14
   UDP-N-acetyl-alpha-D-glucosamine(2-) ⇌ UDP-N-acetyl-D-mannosamine  (cytosol)
   Genes: WO7_RS16830

8. beta-1,4-N-acetylmannosaminyltransferase (UACMAMAT), EC 2.4.1.187
   UDP-N-acetyl-D-mannosamine + Undecaprenyl diphospho N-acetyl-glucosamine ⇌ N-Acetyl-beta-D-mannosaminyl-1,4-N-acetyl-D- glucosaminyldiphosphoundecaprenol + H+ + UDP  (cytosol)

9. UDP-N-acetyl-D-glucosamine 2-epimerase (Hydrolysis) (UAG2EMA), EC 3.2.1.183, 5.1.3.14, 5.1.3.7
   H2O + UDP-N-acetyl-alpha-D-glucosamine(2-) ⇌ N-acetyl-D-mannosamine + H+ + UDP  (cytosol)
   Genes: WO7_RS16830

10. UDP-N-Acetylglucosamine 4-Epimerase (UAG4E), EC 5.1.3.7
   UDP-N-acetyl-alpha-D-glucosamine(2-) ⇌ UDP-N-acetyl-D-galactosamine(2-)  (cytosol)
   Genes: WO7_RS06680 or WO7_RS08875 or WO7_RS16010 or WO7_RS13605

11. UDP-N-acetylglucosamine 1-carboxyvinyltransferase (EC 2.5.1.7) (UAGCVT_r)
   Phosphoenolpyruvate + UDP-N-acetyl-alpha-D-glucosamine(2-) ⇌ phosphate + UDP-N-acetyl-3-O-(1-carboxyvinyl)-D-glucosamine  (cytosol)
   Genes: WO7_RS09350 or WO7_RS15190

Genes: WO7_RS10045, WO7_RS17670, WO7_RS05920, WO7_RS05635, WO7_RS05560, 1169300.3.1831.peg, 1169300.3.1955.peg, WO7_RS16830, WO7_RS06680, WO7_RS08875, WO7_RS16010, WO7_RS13605, WO7_RS09350, WO7_RS15190, 1169300.3.96_5_4.peg